Benzoxazinoid biosynthesis in Mycobacterium sp. (strain KMS)
Subsystem of Path2Models BMID000000141926, a genome-scale metabolic model of Mycobacterium sp. (strain KMS). It holds 1 reaction and 4 genes.
The model assigns no subsystems; reactions are grouped by the KEGG pathway of their KEGG reaction, so a group may be only a fragment of its pathway. Arrows are two-way because the pipeline did not curate directions.

reaction | equation | compartment | EC | gene rule | PMID
MNXR5141_i: (1S,2R)-1-C-(indol-3-yl)glycerol 3-phosphate D-glyceraldehyde-3-phosphate-lyase | indole + D-glyceraldehyde 3-phosphate ⇌ (1S,2R)-1-C-(indol-3-yl)glycerol 3-phosphate(2-) | intracellular | 4.1.2.8, 4.2.1.20 | Mkms_3108 or MetaCyc_GH4X_2652_MONOMER or MetaCyc_GH4X_3131_MONOMER or MetaCyc_GH4X_3132_MONOMER | -

Genes: Mkms_3108, MetaCyc_GH4X_2652_MONOMER, MetaCyc_GH4X_3131_MONOMER, MetaCyc_GH4X_3132_MONOMER